De Novo Triacylglycerol Biosynthesis TG(22:2(13Z,16Z)/20:4(5Z,8Z,11Z,14Z)/20:5(5Z,8Z,11Z,14Z,17Z)) (PW159058)

Organism: Bos taurus
Category: Metabolic
Propagated by homology from PW026010

Summary
A triglyceride (TG, triacylglycerol, TAG, or triacylglyceride) is an ester derived from glycerol and three fatty acids. Triglycerides are the main constituents of body fat in humans and other animals, as well as vegetable fat. They are also present in the blood to enable the bidirectional transference of adipose fat and blood glucose from the liver, and are a major component of human skin oils. (Wikipedia) De novo biosynthesis of triglycerides is also known as the phosphatidic acid pathway, and it is mainly associated with the liver and adipose tissue. All membrane-localized enzymes are coloured dark green in the image. First, dihydroxyacetone phosphate (or glycerone phosphate) from glycolysis is used by the cytosolic enzyme glycerol-3-phosphate dehydrogenase [NAD(+)] to synthesize sn-glycerol 3-phosphate. Second, the mitochondrial outer membrane enzyme glycerol-3-phosphate acyltransferase esterifies an acyl-group to the sn-1 position of sn-glycerol 3-phosphate to form 1-acyl-sn-glycerol 3-phosphate (lysophosphatidic acid or LPA). The next three steps are localized to the endoplasmic reticulum membrane. The enzyme 1-acyl-sn-glycerol-3-phosphate acyltransferase converts LPA into phosphatidic acid (1,2-diacyl-sn-glycerol 3-phosphate) by esterifying an acyl-group to the sn-2 position of the glycerol backbone. Next, magnesium-dependent phosphatidate phosphatase catalyzes the conversion of phosphatidic acid into diacylglycerol. Last, the enzyme diacylglycerol O-acyltransferase synthesizes triacylglycerol from diacylglycerol and a fatty acyl-CoA.

Reactions among these elements
1. Dihydroxyacetone phosphate + NADH => Glycerol 3-phosphate + NAD; catalysed by Glycerol-3-phosphate dehydrogenase [NAD(+)], cytoplasmic (GPD1)
2. Docosadienoyl-CoA + Glycerol 3-phosphate => Coenzyme A + LysoPA(22:2(13Z,16Z)/0:0); catalysed by Glycerol-3-phosphate acyltransferase (GNPAT)
3. LysoPA(22:2(13Z,16Z)/0:0) + Arachidonyl-CoA => Coenzyme A + PA(22:2(13Z,16Z)/20:4(5Z,8Z,11Z,14Z)); catalysed by 1-Acyl-sn-glycerol-3-phosphate acyltransferase
4. PA(22:2(13Z,16Z)/20:4(5Z,8Z,11Z,14Z)) + Water => DG(22:2(13Z,16Z)/20:4(5Z,8Z,11Z,14Z)/0:0) + Phosphate; catalysed by Phosphatidate phosphatase
5. DG(22:2(13Z,16Z)/20:4(5Z,8Z,11Z,14Z)/0:0) + Eicosapentaenoyl-CoA => TG(22:2(13Z,16Z)/20:4(5Z,8Z,11Z,14Z)/20:5(5Z,8Z,11Z,14Z,17Z)) + Coenzyme A; catalysed by Diacylglycerol O-acyltransferase

Proteins
Glycerol-3-phosphate dehydrogenase [NAD(+)], cytoplasmic (GPD1, Q5EA88)

Metabolites
Arachidonyl-CoA; Coenzyme A; DG(22:2(13Z,16Z)/20:4(5Z,8Z,11Z,14Z)/0:0); Dihydroxyacetone phosphate; Docosadienoyl-CoA; Eicosapentaenoyl-CoA; Glycerol 3-phosphate; Hydrogen Ion; LysoPA(22:2(13Z,16Z)/0:0); NAD; NADH; PA(22:2(13Z,16Z)/20:4(5Z,8Z,11Z,14Z)); Phosphate; TG(22:2(13Z,16Z)/20:4(5Z,8Z,11Z,14Z)/20:5(5Z,8Z,11Z,14Z,17Z)); Water